Pathway: Ribosome - Prochlorococcus marinus subsp. pastoris CCMP1986
KEGG pathway pmm03010
Organism: Prochlorococcus marinus subsp. pastoris CCMP1986 (Prokaryotes > Bacteria > Cyanobacteriota > Prochlorococcus)
Projected from a reference pathway through KEGG orthologs, so not all of it need apply to this organism.
Class: Genetic Information Processing > Translation

[Genes]
- RNA_39: 16S ribosomal RNA [K01977]
- RNA_38: rRNA operon [K01980]
- RNA_40: 23S ribosomal RNA [K01980]
- RNA_41: 5S ribosomal RNA [K01985]
- rps1a (PMM0312): 30S ribosomal protein S1, homolog A [K02945]
- rps1b (PMM0530): 30S ribosomal protein S1 homolog B, putative Nbp1 [K02945]
- rps2 (PMM0753): 30S ribosomal protein S2 [K02967]
- rps3 (PMM1552): 30S ribosomal protein S3 [K02982]
- rpsD (PMM0410): 30S ribosomal protein S4 [K02986]
- rpsE (PMM1542): 30S ribosomal protein S5 [K02988]
- rps6 (PMM1706): 30S ribosomal protein S6 [K02990]
- rps7 (PMM1510): 30S ribosomal protein S7 [K02992]
- rps8 (PMM1545): 30S ribosomal protein S8 [K02994]
- rps9 (PMM1531): 30S ribosomal protein S9 [K02996]
- rpsJ (PMM1507): 30S ribosomal protein S10 [K02946]
- rps11 (PMM1536): 30S ribosomal protein S11 [K02948]
- rps12 (PMM1511): 30S ribosomal protein S12 [K02950]
- rps13 (PMM1537): 30S ribosomal protein S13 [K02952]
- rps14 (PMM1190): 30S Ribosomal protein S14 [K02954]
- rps15 (PMM0943): 30S Ribosomal protein S15 [K02956]
- rps16 (PMM1285): 30S Ribosomal protein S16 [K02959]
- rps17 (PMM1549): 30S Ribosomal protein S17 [K02961]
- rps18 (PMM0869): 30S Ribosomal protein S18 [K02963]
- rps19 (PMM1554): 30S Ribosomal protein S19 [K02965]
- rpsT (PMM1487): 30s Ribosomal protein S20 [K02968]
- rps21 (PMM0987): 30S Ribosomal protein S21 [K02970]
- PMM1440: conserved hypothetical protein [K19032]
- rpl1 (PMM0203): 50S ribosomal protein L1 [K02863]
- rpl2 (PMM1555): 50S ribosomal protein L2 [K02886]
- rpl3 (PMM1558): 50S ribosomal protein L3 [K02906]
- rpl4 (PMM1557): 50S ribosomal protein L4 [K02926]
- rpl5 (PMM1546): 50S ribosomal protein L5 [K02931]
- rpl6 (PMM1544): 50S ribosomal protein L6 [K02933]
- rpl9 (PMM1673): 50S ribosomal protein L9 [K02939]
- rpl10 (PMM0202): 50S ribosomal protein L10 [K02864]
- rpl11 (PMM0204): 50S ribosomal protein L11 [K02867]
- rpl12 (PMM0201): 50S ribosomal protein L7/L12 [K02935]
- rpl13 (PMM1532): 50S ribosomal protein L13 [K02871]
- rpl14 (PMM1548): 50S Ribosomal protein L14 [K02874]
- rpl15 (PMM1541): 50S ribosomal protein L15 [K02876]
- rpl16 (PMM1551): 50S ribosomal protein L16 [K02878]
- rpl17 (PMM1534): 50S ribosomal protein L17 [K02879]
- rpl18 (PMM1543): 50S ribosomal protein L18 [K02881]
- rpl19 (PMM0475): Ribosomal protein L19 [K02884]
- rpl20 (PMM1662): 50S ribosomal protein L20 [K02887]
- rpl21 (PMM1344): 50S ribosomal protein L21 [K02888]
- rpl22 (PMM1553): 50S ribosomal protein L22 [K02890]
- rpl23 (PMM1556): 50S ribosomal protein L23 [K02892]
- rpl24 (PMM1547): 50S ribosomal protein L24 [K02895]
- rpl27 (PMM1345): 50S ribosomal protein L27 [K02899]
- rpl28 (PMM0902): 50S ribosomal protein L28 [K02902]
- rpl29 (PMM1550): 50S ribosomal protein L29 [K02904]
- rpl31 (PMM1530): 50S ribosomal protein L31 [K02909]
- rpl32 (PMM0853): 50S ribosomal protein L32 [K02911]
- rpl33 (PMM0870): 50S Ribosomal protein L33 [K02913]
- rpl34 (PMM1183): 50S ribosomal protein L34 [K02914]
- rpl35 (PMM1661): 50S ribosomal protein L35 [K02916]
- rpmJ (PMM1538): 50S Ribosomal protein L36 [K02919]
